Pathway: Inositol phosphate metabolism - Streptomyces sp. RPA4-5
KEGG pathway srpa00562
Organism: Streptomyces sp. RPA4-5 (Prokaryotes > Bacteria > Actinomycetota > Streptomyces)
Derived from the reference map by orthology, which does not show that the pathway is active here.
Class: Metabolism > Carbohydrate metabolism

## Reactions
* 1D-myo-Inositol 3-phosphate => myo-Inositol. 1D-myo-Inositol 3-phosphate + H2O <=> myo-Inositol + Orthophosphate (R01187, EC 3.1.3.25). Catalysed by myo-inositol-1(or 4)-monophosphatase: HEP86_02930, HEP86_30010, HEP86_31250, HEP86_34935.
* 1-Phosphatidyl-D-myo-inositol => Inositol 1-phosphate. 1-Phosphatidyl-D-myo-inositol + H2O <=> Inositol 1-phosphate + 1,2-Diacyl-sn-glycerol (R03332, EC 3.1.4.3, 4.6.1.13). Catalysed by phospholipase C: HEP86_18755, HEP86_28375, HEP86_31565; 1-phosphatidylinositol phosphodiesterase: HEP86_34335.
* Inositol 1-phosphate => myo-Inositol. Inositol 1-phosphate + H2O <=> myo-Inositol + Orthophosphate (R01185, EC 3.1.3.25). Catalysed by myo-inositol-1(or 4)-monophosphatase: HEP86_02930, HEP86_30010, HEP86_31250, HEP86_34935.
* myo-Inositol <=> 2,4,6/3,5-Pentahydroxycyclohexanone. myo-Inositol + NAD+ <=> 2,4,6/3,5-Pentahydroxycyclohexanone + NADH + H+ (R01183, EC 1.1.1.18). Catalysed by myo-inositol 2-dehydrogenase / D-chiro-inositol 1-dehydrogenase: HEP86_15105, HEP86_15130.
* 2,4,6/3,5-Pentahydroxycyclohexanone <=> 3D-3,5/4-Trihydroxycyclohexane-1,2-dione. 2,4,6/3,5-Pentahydroxycyclohexanone <=> 3D-3,5/4-Trihydroxycyclohexane-1,2-dione + H2O (R02782, EC 4.2.1.44). Catalysed by inosose dehydratase: HEP86_15100.
* 3D-3,5/4-Trihydroxycyclohexane-1,2-dione => 5-Deoxy-D-glucuronate. 3D-3,5/4-Trihydroxycyclohexane-1,2-dione + H2O <=> 5-Deoxy-D-glucuronate (R08603, EC 3.7.1.22). Catalysed by 3D-(3,5/4)-trihydroxycyclohexane-1,2-dione acylhydrolase (decyclizing): iolD (HEP86_15080).
* 5-Deoxy-D-glucuronate <=> 2-Deoxy-5-keto-D-gluconic acid (R08503, EC 5.3.1.30). Catalysed by 5-deoxy-glucuronate isomerase: iolB (HEP86_15085).
* 2-Deoxy-5-keto-D-gluconic acid => 2-Deoxy-5-keto-D-gluconic acid 6-phosphate. 2-Deoxy-5-keto-D-gluconic acid + ATP <=> 2-Deoxy-5-keto-D-gluconic acid 6-phosphate + ADP (R05661, EC 2.7.1.92). Catalysed by 5-dehydro-2-deoxygluconokinase: iolC (HEP86_15095).
* 3-Oxopropanoate => Acetyl-CoA. 3-Oxopropanoate + CoA + NAD+ <=> Acetyl-CoA + CO2 + NADH + H+ (R00705, EC 1.2.1.18, 1.2.1.27). Catalysed by malonate-semialdehyde dehydrogenase (acetylating) / methylmalonate-semialdehyde dehydrogenase: HEP86_15075.
* 3-Oxopropanoate => Acetyl-CoA. 3-Oxopropanoate + CoA + NADP+ <=> Acetyl-CoA + CO2 + NADPH + H+ (R00706, EC 1.2.1.18). Catalysed by malonate-semialdehyde dehydrogenase (acetylating) / methylmalonate-semialdehyde dehydrogenase: HEP86_15075.
* Glycerone phosphate => D-Glyceraldehyde 3-phosphate. D-Glyceraldehyde 3-phosphate <=> Glycerone phosphate (R01015, EC 5.3.1.1). Catalysed by triosephosphate isomerase (TIM): HEP86_10905.
* 1D-myo-Inositol 3-phosphate => 1-Phosphatidyl-1D-myo-inositol 3-phosphate. 1D-myo-Inositol 3-phosphate + CDP-diacylglycerol <=> 1-Phosphatidyl-1D-myo-inositol 3-phosphate + CMP (R13328, EC 2.7.8.-). Catalysed by phosphatidylinositol phosphate synthase: HEP86_08465.
* myo-Inositol 4-phosphate => myo-Inositol. myo-Inositol 4-phosphate + H2O <=> myo-Inositol + Orthophosphate (R01186, EC 3.1.3.25). Catalysed by myo-inositol-1(or 4)-monophosphatase: HEP86_02930, HEP86_30010, HEP86_31250, HEP86_34935.
* D-Glucose 6-phosphate <=> 1D-myo-Inositol 3-phosphate (R07324, EC 5.5.1.4). Catalysed by myo-inositol-1-phosphate synthase: HEP86_20770.
* 1D-chiro-Inositol <=> 1-Keto-D-chiro-inositol. 1D-chiro-Inositol + NAD+ <=> 1-Keto-D-chiro-inositol + NADH + H+ (R09951, EC 1.1.1.369). Catalysed by myo-inositol 2-dehydrogenase / D-chiro-inositol 1-dehydrogenase: HEP86_15105, HEP86_15130.

## Other genes on the map
* HEP86_34500: phosphatidylinositol-3-phosphatase [K21302; EC 3.1.3.64]
* HEP86_36545: phosphatidylinositol-3-phosphatase [K21302; EC 3.1.3.64]

## Compounds on the reference map, across all species
Acetyl-CoA; D-Glucose 6-phosphate; Glycerone phosphate; D-Glyceraldehyde 3-phosphate; myo-Inositol; D-Glucuronate; 3-Oxopropanoate; D-Tagaturonate; 1,2-Diacyl-sn-glycerol; 2,4,6/3,5-Pentahydroxycyclohexanone; Inositol 1-phosphate; 1-Phosphatidyl-D-myo-inositol; Phytic acid; 1D-myo-Inositol 1,4-bisphosphate; 1D-myo-Inositol 1,3,4-trisphosphate; D-myo-Inositol 1,4,5-trisphosphate; 1D-myo-Inositol 1,3,4,5-tetrakisphosphate; 1-Phosphatidyl-1D-myo-inositol 4-phosphate; 1D-myo-Inositol 1,3,4,5,6-pentakisphosphate; myo-Inositol 4-phosphate; D-Bornesitol; L-Bornesitol; 1D-myo-Inositol 3-phosphate; D-myo-Inositol 1,3-bisphosphate; D-myo-Inositol 3,4-bisphosphate; 3D-3,5/4-Trihydroxycyclohexane-1,2-dione; 1D-myo-Inositol 1,3,4,6-tetrakisphosphate; 1D-myo-Inositol 3,4,5,6-tetrakisphosphate; 1-Phosphatidyl-1D-myo-inositol 3-phosphate; D-myo-Inositol 1,2,4,5,6-pentakisphosphate; Inositol 1,2,3,5,6-pentakisphosphate; 1-Phosphatidyl-D-myo-inositol 4,5-bisphosphate; Phosphatidylinositol-3,4,5-trisphosphate; scyllo-Inositol; 2-Deoxy-5-keto-D-gluconic acid; 2-Deoxy-5-keto-D-gluconic acid 6-phosphate; 1-Diphosinositol pentakisphosphate; 5-PP-InsP5; 1-Phosphatidyl-1D-myo-inositol 3,4-bisphosphate; 1D-myo-Inositol 1,4,5,6-tetrakisphosphate; 1-Phosphatidyl-1D-myo-inositol 3,5-bisphosphate; 1-Phosphatidyl-1D-myo-inositol 5-phosphate; 5-Deoxy-D-glucuronate; CDP-1L-myo-inositol; Bis(1L-myo-inositol)-3,1'-phosphate 1-phosphate; 1D-chiro-Inositol; 1-Keto-D-chiro-inositol; 1D-myo-Inositol 1,5-bis(diphosphate) 2,3,4,6-tetrakisphosphate; 3-Dehydro-scyllo-inosose; 5-Dehydro-L-gluconate

## Related pathways
* Glycolysis / Gluconeogenesis; Citrate cycle (TCA cycle); Pentose and glucuronate interconversions; Glycerophospholipid metabolism
